A KEGG organism pathway
Organism: Clostridium felsineum DSM 7320 (Prokaryotes > Bacteria > Clostridia > Clostridium)
Projected from a reference pathway through KEGG orthologs, so not all of it need apply to this organism.

Reaction sequence 1 (genes listed for only part of it):
(1) 5-Phospho-alpha-D-ribose 1-diphosphate + L-Glutamine => 5-Phosphoribosylamine. 5-Phosphoribosylamine + Diphosphate + L-Glutamate <=> L-Glutamine + 5-Phospho-alpha-D-ribose 1-diphosphate + H2O (R01072, EC 2.4.2.14). Catalysed by amidophosphoribosyltransferase: purF (CROST_019630).
(2) 5-Phosphoribosylamine => 5'-Phosphoribosylglycinamide. ATP + 5-Phosphoribosylamine + Glycine <=> ADP + Orthophosphate + 5'-Phosphoribosylglycinamide (R04144, EC 6.3.4.13). Catalysed by phosphoribosylamine---glycine ligase: purD (CROST_019670).
(3) 5'-Phosphoribosylglycinamide => 5'-Phosphoribosyl-N-formylglycinamide. 10-Formyltetrahydrofolate + 5'-Phosphoribosylglycinamide <=> Tetrahydrofolate + 5'-Phosphoribosyl-N-formylglycinamide (R04325, EC 2.1.2.2). Catalysed by phosphoribosylglycinamide formyltransferase 1: purN (CROST_019650).
(4) 5'-Phosphoribosyl-N-formylglycinamide => 2-(Formamido)-N1-(5'-phosphoribosyl)acetamidine. ATP + 5'-Phosphoribosyl-N-formylglycinamide + L-Glutamine + H2O <=> ADP + Orthophosphate + 2-(Formamido)-N1-(5'-phosphoribosyl)acetamidine + L-Glutamate (R04463, EC 6.3.5.3). Catalysed by phosphoribosylformylglycinamidine synthase: purL (CROST_026000).
(5) 2-(Formamido)-N1-(5'-phosphoribosyl)acetamidine => Aminoimidazole ribotide. ATP + 2-(Formamido)-N1-(5'-phosphoribosyl)acetamidine <=> ADP + Orthophosphate + Aminoimidazole ribotide (R04208, EC 6.3.3.1). Catalysed by phosphoribosylformylglycinamidine cyclo-ligase: purM (CROST_019640).
(6) Aminoimidazole ribotide => 5-Carboxyamino-1-(5-phospho-D-ribosyl)imidazole. Reaction R07404. No gene is listed for this step.
(7) 5-Carboxyamino-1-(5-phospho-D-ribosyl)imidazole <=> 1-(5-Phospho-D-ribosyl)-5-amino-4-imidazolecarboxylate (R07405, EC 5.4.99.18). Catalysed by 5-(carboxyamino)imidazole ribonucleotide mutase: purE (CROST_019610).
(8) 1-(5-Phospho-D-ribosyl)-5-amino-4-imidazolecarboxylate <=> 1-(5'-Phosphoribosyl)-5-amino-4-(N-succinocarboxamide)-imidazole. ATP + 1-(5-Phospho-D-ribosyl)-5-amino-4-imidazolecarboxylate + L-Aspartate <=> ADP + Orthophosphate + 1-(5'-Phosphoribosyl)-5-amino-4-(N-succinocarboxamide)-imidazole (R04591, EC 6.3.2.6). Catalysed by phosphoribosylaminoimidazole-succinocarboxamide synthase: purC (CROST_019620).
(9) 1-(5'-Phosphoribosyl)-5-amino-4-(N-succinocarboxamide)-imidazole <=> 1-(5'-Phosphoribosyl)-5-amino-4-imidazolecarboxamide. 1-(5'-Phosphoribosyl)-5-amino-4-(N-succinocarboxamide)-imidazole <=> Fumarate + 1-(5'-Phosphoribosyl)-5-amino-4-imidazolecarboxamide (R04559, EC 4.3.2.2). Catalysed by adenylosuccinate lyase: purB (CROST_024170).
(10) 1-(5'-Phosphoribosyl)-5-amino-4-imidazolecarboxamide => 1-(5'-Phosphoribosyl)-5-formamido-4-imidazolecarboxamide. 10-Formyltetrahydrofolate + 1-(5'-Phosphoribosyl)-5-amino-4-imidazolecarboxamide <=> Tetrahydrofolate + 1-(5'-Phosphoribosyl)-5-formamido-4-imidazolecarboxamide (R04560, EC 2.1.2.3). Catalysed by phosphoribosylaminoimidazolecarboxamide formyltransferase / IMP cyclohydrolase: purH_1 (CROST_019660), purH_2 (CROST_030880).
(11) 1-(5'-Phosphoribosyl)-5-formamido-4-imidazolecarboxamide <=> IMP. IMP + H2O <=> 1-(5'-Phosphoribosyl)-5-formamido-4-imidazolecarboxamide (R01127, EC 3.5.4.10). Catalysed by phosphoribosylaminoimidazolecarboxamide formyltransferase / IMP cyclohydrolase: purH_1, purH_2.

Reaction sequence 2 (genes listed for only part of it):
(1) IMP => Xanthosine 5'-phosphate. IMP + NAD+ + H2O <=> Xanthosine 5'-phosphate + NADH + H+ (R01130, EC 1.1.1.205). Catalysed by IMP dehydrogenase: guaB (CROST_034890).
(2) Xanthosine 5'-phosphate => GMP. ATP + Xanthosine 5'-phosphate + Ammonia <=> AMP + Diphosphate + GMP (R01230, EC 6.3.5.2). Catalysed by GMP synthase (glutamine-hydrolysing): guaA (CROST_034880). Alternatively: ATP + Xanthosine 5'-phosphate + L-Glutamine + H2O <=> AMP + Diphosphate + GMP + L-Glutamate (R01231, EC 6.3.5.2). Catalysed by GMP synthase (glutamine-hydrolysing): guaA.
(3) GMP <=> GDP. ATP + GMP <=> ADP + GDP (R00332, EC 2.7.4.8). Catalysed by guanylate kinase: gmk_2 (CROST_022950).
(4) GDP <=> GTP. Reaction R00330. No gene is listed for this step.

Reaction sequence 3 (genes listed for only part of it):
(1) AMP => IMP. Reaction R00181. No gene is listed for this step.
(2) IMP => Inosine. IMP + H2O <=> Inosine + Orthophosphate (R01126, EC 3.1.3.5). Catalysed by 2',3'-cyclic-nucleotide 2'-phosphodiesterase / 3'-nucleotidase / 5'-nucleotidase: yfkN (CROST_006310).
(3) From the substrate of step 1: AMP => Adenosine. AMP + H2O <=> Adenosine + Orthophosphate (R00183, EC 3.1.3.5). Catalysed by 2',3'-cyclic-nucleotide 2'-phosphodiesterase / 3'-nucleotidase / 5'-nucleotidase: yfkN.
(4) Adenosine => Inosine. Adenosine + H2O <=> Inosine + Ammonia (R01560, EC 3.5.4.4). Catalysed by adenosine deaminase: add (CROST_009440); purine-nucleoside/S-methyl-5'-thioadenosine phosphorylase / adenosine deaminase: rl5 (CROST_022770).
(5) Inosine <=> Hypoxanthine. Inosine + Orthophosphate <=> Hypoxanthine + alpha-D-Ribose 1-phosphate (R01863, EC 2.4.2.1). Catalysed by purine-nucleoside phosphorylase: punA (CROST_025040); purine-nucleoside/S-methyl-5'-thioadenosine phosphorylase / adenosine deaminase: rl5.
(6) Hypoxanthine => Xanthine. Reaction R01768 or R01769. No gene is listed for this step.
(7) Xanthine => Urate. Reaction R02103 or R02107. No gene is listed for this step.

Reaction sequence 4 (genes listed for only part of it):
(1) IMP => N6-(1,2-Dicarboxyethyl)-AMP. GTP + IMP + L-Aspartate <=> GDP + Orthophosphate + N6-(1,2-Dicarboxyethyl)-AMP (R01135, EC 6.3.4.4). Catalysed by adenylosuccinate synthase: purA (CROST_045070).
(2) N6-(1,2-Dicarboxyethyl)-AMP => AMP. N6-(1,2-Dicarboxyethyl)-AMP <=> Fumarate + AMP (R01083, EC 4.3.2.2). Catalysed by adenylosuccinate lyase: purB.
(3) AMP <=> ADP. ATP + AMP <=> 2 ADP (R00127, EC 2.7.4.3). Catalysed by adenylate kinase: adk (CROST_039740).
(4) ADP <=> ATP. Reaction R00331. No gene is listed for this step.

Reaction sequence 5 (genes listed for only part of it):
(1) GMP => Guanosine. GMP + H2O <=> Guanosine + Orthophosphate (R01227, EC 3.1.3.5). Catalysed by 2',3'-cyclic-nucleotide 2'-phosphodiesterase / 3'-nucleotidase / 5'-nucleotidase: yfkN.
(2) Guanosine <=> Guanine. Guanosine + Orthophosphate <=> Guanine + alpha-D-Ribose 1-phosphate (R02147, EC 2.4.2.1). Catalysed by purine-nucleoside phosphorylase: punA; purine-nucleoside/S-methyl-5'-thioadenosine phosphorylase / adenosine deaminase: rl5.
(3) Guanine => Xanthine. Reaction R01676. No gene is listed for this step.
(4) Xanthine => Urate. Reaction R02103 or R02107. No gene is listed for this step.

Further reactions:
  D-Ribose 5-phosphate => 5-Phospho-alpha-D-ribose 1-diphosphate. ATP + D-Ribose 5-phosphate <=> AMP + 5-Phospho-alpha-D-ribose 1-diphosphate (R01049, EC 2.7.6.1). Catalysed by ribose-phosphate pyrophosphokinase: prs_1 (CROST_013640), prs_2 (CROST_041060).
  1-(5'-Phosphoribosyl)-5-amino-4-imidazolecarboxamide <=> 5-Amino-4-imidazolecarboxyamide. 1-(5'-Phosphoribosyl)-5-amino-4-imidazolecarboxamide + Diphosphate <=> 5-Amino-4-imidazolecarboxyamide + 5-Phospho-alpha-D-ribose 1-diphosphate (R04378, EC 2.4.2.7). Catalysed by adenine phosphoribosyltransferase: apt (CROST_028870).
  Adenine => Hypoxanthine. Adenine + H2O <=> Hypoxanthine + Ammonia (R01244, EC 3.5.4.2). Catalysed by adenine deaminase: ade (CROST_014360).
  Hypoxanthine => IMP. IMP + Diphosphate <=> Hypoxanthine + 5-Phospho-alpha-D-ribose 1-diphosphate (R01132, EC 2.4.2.8). Catalysed by hypoxanthine phosphoribosyltransferase: hpt (CROST_040820).
  Adenine <=> Deoxyadenosine. Deoxyadenosine + Orthophosphate <=> Adenine + 2-Deoxy-D-ribose 1-phosphate (R02557, EC 2.4.2.1). Catalysed by purine-nucleoside phosphorylase: punA.
  dAMP <=> dADP. ATP + dAMP <=> ADP + dADP (R01547, EC 2.7.4.3). Catalysed by adenylate kinase: adk.
  dAMP <=> Deoxyadenosine. dAMP + H2O <=> Deoxyadenosine + Orthophosphate (R02088, EC 3.1.3.5). Catalysed by 2',3'-cyclic-nucleotide 2'-phosphodiesterase / 3'-nucleotidase / 5'-nucleotidase: yfkN.
  Deoxyadenosine => Deoxyinosine. Deoxyadenosine + H2O <=> Deoxyinosine + Ammonia (R02556, EC 3.5.4.4). Catalysed by adenosine deaminase: add.
  Deoxyinosine <=> Hypoxanthine. Deoxyinosine + Orthophosphate <=> Hypoxanthine + 2-Deoxy-D-ribose 1-phosphate (R02748, EC 2.4.2.1). Catalysed by purine-nucleoside phosphorylase: punA.
  AMP <=> Adenine. AMP + Diphosphate <=> Adenine + 5-Phospho-alpha-D-ribose 1-diphosphate (R00190, EC 2.4.2.7). Catalysed by adenine phosphoribosyltransferase: apt.
  Adenosine <=> Adenine. Adenosine + Orthophosphate <=> Adenine + alpha-D-Ribose 1-phosphate (R01561, EC 2.4.2.1). Catalysed by purine-nucleoside phosphorylase: punA; purine-nucleoside/S-methyl-5'-thioadenosine phosphorylase / adenosine deaminase: rl5.
  Xanthine => Xanthosine 5'-phosphate. Xanthosine 5'-phosphate + Diphosphate <=> Xanthine + 5-Phospho-alpha-D-ribose 1-diphosphate (R02142, EC 2.4.2.22, 2.4.2.8). Catalysed by hypoxanthine phosphoribosyltransferase: hpt; xanthine phosphoribosyltransferase: xpt (CROST_014190).
  Xanthosine 5'-phosphate => Xanthosine. Xanthosine 5'-phosphate + H2O <=> Xanthosine + Orthophosphate (R02719, EC 3.1.3.5). Catalysed by 2',3'-cyclic-nucleotide 2'-phosphodiesterase / 3'-nucleotidase / 5'-nucleotidase: yfkN.
  Xanthosine <=> Xanthine. Xanthosine + Orthophosphate <=> Xanthine + alpha-D-Ribose 1-phosphate (R02297, EC 2.4.2.1). Catalysed by purine-nucleoside phosphorylase: punA.
  P1,P4-Bis(5'-adenosyl)tetraphosphate => ADP. P1,P4-Bis(5'-adenosyl)tetraphosphate + H2O <=> 2 ADP (R00125, EC 3.6.1.41). Catalysed by bis(5'-nucleosyl)-tetraphosphatase (symmetrical): CROST_018260.
  ADP => dADP. dADP + Thioredoxin disulfide + H2O <=> Thioredoxin + ADP (R02017, EC 1.17.4.1). Catalysed by ribonucleoside-diphosphate reductase alpha chain: nrdJ (CROST_016100), nrdE (CROST_041790); ribonucleoside-diphosphate reductase beta chain: nrdB (CROST_041780).
  ATP => 3',5'-Cyclic AMP. ATP <=> 3',5'-Cyclic AMP + Diphosphate (R00089, EC 4.6.1.1). Catalysed by adenylate cyclase, class 2: CROST_011300.
  ATP => dATP. ATP + Formate <=> dATP + CO2 + H2O (R11634, EC 1.1.98.6). Catalysed by ribonucleoside-triphosphate reductase (formate): nrdD (CROST_008430).
  Guanine => GMP. GMP + Diphosphate <=> Guanine + 5-Phospho-alpha-D-ribose 1-diphosphate (R01229, EC 2.4.2.22, 2.4.2.8). Catalysed by hypoxanthine phosphoribosyltransferase: hpt; xanthine phosphoribosyltransferase: xpt.
  GDP => dGDP. dGDP + Thioredoxin disulfide + H2O <=> GDP + Thioredoxin (R02019, EC 1.17.4.1). Catalysed by ribonucleoside-diphosphate reductase alpha chain: nrdJ, nrdE; ribonucleoside-diphosphate reductase beta chain: nrdB.
  dGTP => dGMP. dGTP + H2O <=> dGMP + Diphosphate (R01855, EC 3.6.1.-). Catalysed by XTP/dITP diphosphohydrolase: rdgB (CROST_034420).
  dGMP <=> Deoxyguanosine. dGMP + H2O <=> Deoxyguanosine + Orthophosphate (R01968, EC 3.1.3.5). Catalysed by 2',3'-cyclic-nucleotide 2'-phosphodiesterase / 3'-nucleotidase / 5'-nucleotidase: yfkN.
  dGMP <=> dGDP. ATP + dGMP <=> ADP + dGDP (R02090, EC 2.7.4.8). Catalysed by guanylate kinase: gmk_2.
  N6-Succino-2-amino-2'-deoxyadenylate => dZMP. N6-Succino-2-amino-2'-deoxyadenylate <=> dZMP + Fumarate (R12851, EC 4.3.2.2). Catalysed by adenylosuccinate lyase: purB.
  dZMP => dZDP. dZMP + ATP <=> dZDP + ADP (R12852, EC 2.7.4.8). Catalysed by guanylate kinase: gmk_2.
  Deoxyguanosine <=> Guanine. Deoxyguanosine + Orthophosphate <=> Guanine + 2-Deoxy-D-ribose 1-phosphate (R01969, EC 2.4.2.1). Catalysed by purine-nucleoside phosphorylase: punA.
  dGTP => Deoxyguanosine. dGTP + H2O <=> Deoxyguanosine + Triphosphate (R01856, EC 3.1.5.1). Catalysed by dGTPase: dgt (CROST_002650), CROST_011950.
  GTP => Guanosine 3'-diphosphate 5'-triphosphate. ATP + GTP <=> AMP + Guanosine 3'-diphosphate 5'-triphosphate (R00429, EC 2.7.6.5). Catalysed by GTP diphosphokinase / guanosine-3',5'-bis(diphosphate) 3'-diphosphatase: relA (CROST_028860); GTP pyrophosphokinase: CROST_011200, ywaC (CROST_042730).
  Guanosine 3'-diphosphate 5'-triphosphate <=> Guanosine 3',5'-bis(diphosphate). Guanosine 3'-diphosphate 5'-triphosphate + H2O <=> Guanosine 3',5'-bis(diphosphate) + Orthophosphate (R03409, EC 3.6.1.11, 3.6.1.40). Catalysed by exopolyphosphatase / guanosine-5'-triphosphate,3'-diphosphate pyrophosphatase: ppx (CROST_011000).
  Guanosine 3',5'-bis(diphosphate) <=> GDP. Guanosine 3',5'-bis(diphosphate) + H2O <=> GDP + Diphosphate (R00336, EC 3.1.7.2). Catalysed by GTP diphosphokinase / guanosine-3',5'-bis(diphosphate) 3'-diphosphatase: relA.
  GTP => 3',5'-Cyclic GMP. GTP <=> 3',5'-Cyclic GMP + Diphosphate (R00434, EC 4.6.1.1). Catalysed by adenylate cyclase, class 2: CROST_011300.
  GTP => dGTP. GTP + Formate <=> dGTP + CO2 + H2O (R11633, EC 1.1.98.6). Catalysed by ribonucleoside-triphosphate reductase (formate): nrdD.
  ITP => IMP. ITP + H2O <=> IMP + Diphosphate (R00720, EC 3.6.1.66). Catalysed by XTP/dITP diphosphohydrolase: rdgB.
  ADP-ribose => D-Ribose 5-phosphate. ADP-ribose + H2O <=> AMP + D-Ribose 5-phosphate (R01054, EC 3.6.1.13, 3.6.1.-). Catalysed by ADP-ribose diphosphatase: act (CROST_024470).
  alpha-D-Ribose 1-phosphate <=> D-Ribose 5-phosphate (R01057, EC 5.4.2.2, 5.4.2.7). Catalysed by phosphoglucomutase: pgcA (CROST_029660); phosphopentomutase: deoB (CROST_026890).
  XTP => Xanthosine 5'-phosphate. XTP + H2O <=> Xanthosine 5'-phosphate + Diphosphate (R02720, EC 3.6.1.66). Catalysed by XTP/dITP diphosphohydrolase: rdgB.
  dITP => 2'-Deoxyinosine 5'-phosphate. dITP + H2O <=> 2'-Deoxyinosine 5'-phosphate + Diphosphate (R03531, EC 3.6.1.66). Catalysed by XTP/dITP diphosphohydrolase: rdgB.
  2',3'-Cyclic AMP => 3'-AMP. 2',3'-Cyclic AMP + H2O <=> 3'-AMP (R03537, EC 3.1.4.16). Catalysed by 2',3'-cyclic-nucleotide 2'-phosphodiesterase / 3'-nucleotidase / 5'-nucleotidase: yfkN.
  3'-AMP => Adenosine. 3'-AMP + H2O <=> Adenosine + Orthophosphate (R01562, EC 3.1.3.6). Catalysed by 2',3'-cyclic-nucleotide 2'-phosphodiesterase / 3'-nucleotidase / 5'-nucleotidase: yfkN.
  2',3'-Cyclic GMP => Guanosine 3'-phosphate. 2',3'-Cyclic GMP + H2O <=> Guanosine 3'-phosphate (R05135, EC 3.1.4.16). Catalysed by 2',3'-cyclic-nucleotide 2'-phosphodiesterase / 3'-nucleotidase / 5'-nucleotidase: yfkN.
  Guanosine 3'-phosphate => Guanosine. Guanosine 3'-phosphate + H2O <=> Guanosine + Orthophosphate (R02148, EC 3.1.3.6). Catalysed by 2',3'-cyclic-nucleotide 2'-phosphodiesterase / 3'-nucleotidase / 5'-nucleotidase: yfkN.
  Sulfate => Adenylyl sulfate. ATP + Sulfate <=> Diphosphate + Adenylyl sulfate (R00529, EC 2.7.7.4). Catalysed by sulfate adenylyltransferase subunit 1: cysNC (CROST_003080); sulfate adenylyltransferase subunit 2: cysD (CROST_003070).
  Adenylyl sulfate => 3'-Phosphoadenylyl sulfate. ATP + Adenylyl sulfate <=> ADP + 3'-Phosphoadenylyl sulfate (R00509, EC 2.7.1.25). Catalysed by adenylylsulfate kinase: cysC (CROST_003010).

Name of this pathway: Purine metabolism - Clostridium felsineum DSM 7320
KEGG pathway crw00230
Class: Metabolism > Nucleotide metabolism

Modules complete in this genome:
  PRPP biosynthesis, ribose-5P => PRPP (M00005)
